AGORA2 Salmonella enterica subsp enterica serovar Montevideo str 19N: Glycine, serine, alanine, and threonine metabolism
Organism: Salmonella enterica subsp enterica serovar Montevideo str 19N
21 reactions and 37 genes.

reaction | equation | compartment | EC | gene rule | PMID
AACTOOR: Aminoacetone:Oxygen Oxidoreductase (Deaminating) (Flavin-Containing) | ammonioacetone + H2O + O2 → Hydrogen peroxide + methylglyoxal + Ammonium | cytosol | 1.4.3.21, 1.4.3.4, 1.4.3.6 | WP_001094307.1 | -
ASPKi: aspartate kinase, irreversible | L-aspartate + ATP → 4-Phospho-L-aspartate + ADP | cytosol | - | 763919.3.1752.peg or 763919.3.2949.peg or 763919.3.4566.peg | -
ASAD: aspartate-semialdehyde dehydrogenase | L-Aspartate 4-semialdehyde + NADP+ + phosphate ⇌ 4-Phospho-L-aspartate + H+ + NADPH | cytosol | 1.2.1.11 | 763919.3.2276_2.peg or 763919.3.2604_2.peg | -
CHOLSH: Choline sulfate sulfohydrolase | Choline sulfate + H2O → Choline + H+ + sulfate | cytosol | 3.1.6.6 | SEEM19N_RS20695 | -
CHOLD: choline dehydrogenase | Choline + NAD+ → betaine aldehyde + H+ + NADH | cytosol | 1.1.1.-, 1.1.1.1 | WP_000152572.1 or SEEM19N_RS09955 or SEEM19N_RS11730 or SEEM19N_RS02205 or WP_000864935.1 | -
HSDx: homoserine dehydrogenase (NADH) | L-homoserine + NAD+ ⇌ L-Aspartate 4-semialdehyde + H+ + NADH | cytosol | 1.1.1.3 | 763919.3.2949_1.peg or 763919.3.4566_1.peg | -
HSDy: homoserine dehydrogenase (NADPH) | L-homoserine + NADP+ ⇌ L-Aspartate 4-semialdehyde + H+ + NADPH | cytosol | 1.1.1.3 | 763919.3.2949.peg or 763919.3.4566.peg | -
HSK: homoserine kinase | ATP + L-homoserine → ADP + H+ + O-phosphonato-L-homoserine(2-) | cytosol | 2.7.1.39 | 763919.3.2950_6.peg | -
THRS: Threonine Synthase | H2O + O-phosphonato-L-homoserine(2-) → phosphate + L-threonine | cytosol | 4.2.3.1 | 763919.3.2951.peg | -
THRAi: Threonine aldolase | L-threonine → Acetaldehyde + Glycine | cytosol | - | 763919.3.3557.peg | -
GCCa: glycine-cleavage complex | Glycine + H+ + Lipoylprotein → S-Aminomethyldihydrolipoylprotein + CO2 | cytosol | 1.4.4.2 | SEEM19N_RS19495 | -
GCCb: glycine cleavage complex | S-Aminomethyldihydrolipoylprotein + 5,6,7,8-Tetrahydrofolate → Dihydrolipolprotein + 5,10-Methylenetetrahydrofolate + Ammonium | cytosol | 2.1.2.10 | (SEEM19N_RS19485 and SEEM19N_RS19490) or (SEEM19N_RS16845 or WP_001028588.1) | -
GCCc: glycine-cleavage complex | Dihydrolipolprotein + NAD+ → H+ + Lipoylprotein + NADH | cytosol | 1.8.1.4 | (SEEM19N_RS19495 and SEEM19N_RS19490) or (unknown gene and SEEM19N_RS19490 and unknown gene) or WP_000972971.1 | -
GHMT2r: Glycine Hydroxymethyltransferase, Reversible | L-serine + 5,6,7,8-Tetrahydrofolate ⇌ Glycine + H2O + 5,10-Methylenetetrahydrofolate | cytosol | 2.1.2.1 | 763919.3.3392.peg | -
GLYATi: glycine C-acetyltransferase irreversible | Acetyl-CoA + Glycine → L-2-amino-3-oxobutanoic acid + CoA | cytosol | - | 763919.3.574_4.peg | -
THRD: L-threonine dehydrogenase | NAD+ + L-threonine → L-2-amino-3-oxobutanoic acid + H+ + NADH | cytosol | 1.1.1.103 | 763919.3.575.peg | -
THRD_L: L-Threonine Deaminase | L-threonine → 2-Oxobutanoate + Ammonium | cytosol | 4.3.1.19 | 763919.3.3792_2.peg or 763919.3.4134_3.peg | -
OCSERAL: O-carbamoyl-L-serine ammonia-lyase (decarboxylating; pyruvate-forming) | H2O + H+ + O-Carbamoyl-L-serine ⇌ CO2 + 2 Ammonium + Pyruvate | cytosol | - | WP_000624274.1 or WP_001543035.1 or WP_000626384.1 | -
PSERT: Phosphoserine Transaminase | 3-phosphonatooxypyruvate(3-) + L-glutamate → 2-Oxoglutarate + O-Phospho-L-serine | cytosol | 2.6.1.52 | 763919.3.3225_2.peg | -
PSP_L: Phosphoserine Phosphatase (L-Serine) | H2O + O-Phospho-L-serine → phosphate + L-serine | cytosol | 3.1.3.3 | 763919.3.2925_4.peg or 763919.3.2926_4.peg or 763919.3.958_4.peg | -
SERD_D: d_Serine deaminase | D-serine → Ammonium + Pyruvate | cytosol | 4.3.1.18 | WP_000428002.1 or SEEM19N_RS02330 | -

Genes: WP_001094307.1, 763919.3.2276_2.peg, 763919.3.2604_2.peg, 763919.3.1752.peg, 763919.3.2949.peg, 763919.3.4566.peg, WP_000152572.1, SEEM19N_RS09955, SEEM19N_RS11730, SEEM19N_RS02205, WP_000864935.1, SEEM19N_RS20695, SEEM19N_RS19495, SEEM19N_RS19485, SEEM19N_RS19490, SEEM19N_RS16845, WP_001028588.1, WP_000972971.1, 763919.3.3392.peg, 763919.3.574_4.peg, 763919.3.2949_1.peg, 763919.3.4566_1.peg, 763919.3.2950_6.peg, WP_000624274.1, WP_001543035.1, WP_000626384.1, 763919.3.3225_2.peg, 763919.3.2925_4.peg, 763919.3.2926_4.peg, 763919.3.958_4.peg, WP_000428002.1, SEEM19N_RS02330, 763919.3.3557.peg, 763919.3.575.peg, 763919.3.3792_2.peg, 763919.3.4134_3.peg, 763919.3.2951.peg